Path2Models BMID000000141199: Pyrimidine metabolism
Organism: Desulfurivibrio alkaliphilus (strain DSM 19089 / UNIQEM U267 / AHT2)
59 reactions and 51 genes.
The model assigns no subsystems; reactions are grouped by the KEGG pathway of their KEGG reaction, so a group may be only a fragment of its pathway. Arrows are two-way because the pipeline did not curate directions.

reaction | equation | compartment | EC | gene rule | PMID
ATP:UMP phosphotransferase | UDP + ADP <=> ATP + UMP(2-) | intracellular | 2.7.4.14, 2.7.4.22, 2.7.4.25, 2.7.4.4 | DaAHT2_0969 or DaAHT2_2673 or MetaCyc_GHTX_2725_MONOMER or MetaCyc_GHTX_995_MONOMER | -
UMP:diphosphate phospho-alpha-D-ribosyltransferase | uracil + 5-phosphoribosyl diphosphate <=> diphosphate(3-) + UMP(2-) | intracellular | 2.4.2.9 | DaAHT2_0502 or MetaCyc_GHTX_511_MONOMER | -
Orotidine-5'-phosphate:diphosphate phospho-alpha-D-ribosyl-transferase | orotate + 5-phosphoribosyl diphosphate <=> diphosphate(3-) + orotidine 5'-phosphate(3-) | intracellular | 2.4.2.10 | DaAHT2_0512 or MetaCyc_GHTX_521_MONOMER | -
orotidine-5'-phosphate carboxy-lyase (UMP-forming) | H(+) + orotidine 5'-phosphate(3-) <=> CO(2) + UMP(2-) | intracellular | 4.1.1.23 | DaAHT2_2202 or MetaCyc_GHTX_2250_MONOMER | -
Uridine 5'-monophosphate phosphohydrolase | H2O + UMP(2-) <=> uridine + phosphate | intracellular | 3.1.3.1, 3.1.3.2, 3.1.3.25, 3.1.3.31, 3.1.3.5, 3.1.4.16 | DaAHT2_2449 | -
ATP:uridine 5'-phosphotransferase | H(+) + ADP + UMP(2-) <=> uridine + ATP | intracellular | 2.7.1.48 | - | -
Cytidine aminohydrolase | H(+) + H2O + cytidine <=> NH4(+) + uridine | intracellular | 3.5.4.5 | - | -
UTP:ammonia ligase (ADP-forming) | 2 H(+) + CTP(3-) + ADP + phosphate <=> UTP (3-) + NH4(+) + ATP | intracellular | 6.3.4.2 | DaAHT2_1327 | -
dCMP aminohydrolase | H(+) + H2O + dCMP(2-) <=> NH4(+) + dUMP | intracellular | 3.5.4.12, 3.5.4.14 | DaAHT2_1281 | -
5,10-methylenetetrahydrofolate,NADPH:dUMP C-methyltransferase | H(+) + (6R)-5,10-methylenetetrahydrofolate + dUMP + NADPH <=> dTMP + NADP(+) + (6S)-5,6,7,8-tetrahydrofolate | intracellular | 2.1.1.148 | DaAHT2_0838 or MetaCyc_GHTX_855_MONOMER | -
ATP:dTMP phosphotransferase | dTDP + ADP <=> dTMP + ATP | intracellular | 2.7.4.12, 2.7.4.9 | DaAHT2_1164 or MetaCyc_GHTX_1191_MONOMER | -
Thymidylate 5'-phosphohydrolase | H2O + dTMP <=> thymidine + phosphate | intracellular | 3.1.3.35, 3.1.3.5 | DaAHT2_2449 | -
ATP:thymidine 5'-phosphotransferase | H(+) + dTMP + ADP <=> ATP + thymidine | intracellular | 2.7.1.21 | - | -
thymidine:phosphate deoxy-alpha-D-ribosyltransferase | thymidine + phosphate <=> thymine + 2-deoxy-alpha-D-ribose 1-phosphate(2-) | intracellular | 2.4.2.2, 2.4.2.4 | - | -
deoxyuridine:orthophosphate 2-deoxy-D-ribosyltransferase | 2'-deoxyuridine + phosphate <=> uracil + 2-deoxy-alpha-D-ribose 1-phosphate(2-) | intracellular | 2.4.2.1, 2.4.2.2, 2.4.2.23, 2.4.2.4 | DaAHT2_0643 | -
Cytosine aminohydrolase | H(+) + H2O + cytosine <=> NH4(+) + uracil | intracellular | 3.5.4.1 | - | -
dCTP aminohydrolase | H(+) + H2O + dCTP(3-) <=> NH4(+) + dUTP(3-) | intracellular | 3.5.4.13, 3.5.4.14 | - | -
2'-Deoxyuridine 5'-triphosphate:oxydized-thioredoxin 2'-oxidoreductase | thioredoxin disulfide + H2O + dUTP(3-) <=> UTP (3-) + thioredoxin | intracellular | 1.17.4.2 | DaAHT2_1561 | -
2'-Deoxyuridine 5'-diphosphate:oxidized-thioredoxin 2'-oxidoreductase | thioredoxin + UDP <=> thioredoxin disulfide + H2O + dUDP | intracellular | 1.17.4.1 | DaAHT2_0319 or MetaCyc_GHTX_325_MONOMER | -
ATP:dUMP phosphotransferase | dUDP + ADP <=> dUMP + ATP | intracellular | 2.7.4.14, 2.7.4.22, 2.7.4.25, 2.7.4.4, 2.7.4.9, 2.7.4.- | DaAHT2_1164 | -
dUTP nucleotidohydrolase | H2O + dUTP(3-) <=> H(+) + diphosphate(3-) + dUMP | intracellular | 3.6.1.19, 3.6.1.23 | DaAHT2_2088 | -
5,10-Methylenetetrahydrofolate:dUMP C-methyltransferase | (6R)-5,10-methylenetetrahydrofolate + dUMP <=> dTMP + dihydrofolate(2-) | intracellular | 2.1.1.45 | - | -
UTP:RNA uridylyltransferase | diphosphate(3-) + A 3'-phosphopolynucleotide <=> UTP (3-) + A 3'-phosphopolynucleotide | intracellular | 2.7.7.48, 2.7.7.52, 2.7.7.6 | DaAHT2_1425 or DaAHT2_1458 or DaAHT2_1459 or DaAHT2_1701 | -
polyribonucleotide:phosphate uridylyltransferase | UDP + A 3'-phosphopolynucleotide <=> A 3'-phosphopolynucleotide + phosphate | intracellular | 2.7.7.8 | DaAHT2_1875 | -
CTP:RNA cytidylyltransferase (DNA-directed) | A 3'-phosphopolynucleotide + CTP(3-) <=> diphosphate(3-) + A 3'-phosphopolynucleotide | intracellular | 2.7.7.48, 2.7.7.6 | DaAHT2_1425 or DaAHT2_1458 or DaAHT2_1459 or DaAHT2_1701 | -
polyribonucleotide:phosphate cytidylyltransferase | CDP + A 3'-phosphopolynucleotide <=> A 3'-phosphopolynucleotide + phosphate | intracellular | 2.7.7.8 | DaAHT2_1875 | -
Deoxycytidine triphosphate:DNA deoxynucleotidyltransferase (DNA-directed) | diphosphate(3-) + DNA <=> dCTP(3-) + DNA | intracellular | 2.7.7.7 | DaAHT2_0709 or DaAHT2_0955 or DaAHT2_1248 or DaAHT2_1400 or DaAHT2_1885 or DaAHT2_1946 or DaAHT2_2108 or DaAHT2_2500 | -
2'-Deoxyuridine 5'-triphosphate:oxydized-thioredoxin 2'-oxidoreductase | thioredoxin + CTP(3-) <=> thioredoxin disulfide + H2O + dCTP(3-) | intracellular | 1.17.4.2 | DaAHT2_1561 | -
ATP:dCDP phosphotransferase | H(+) + ATP + dCDP <=> dCTP(3-) + ADP | intracellular | 2.7.4.6 | - | -
NADPH:oxidized-thioredoxin oxidoreductase | H(+) + thioredoxin disulfide + NADPH <=> thioredoxin + NADP(+) | intracellular | 1.6.4.5, 1.8.1.9 | DaAHT2_0075 or DaAHT2_0308 or MetaCyc_GHTX_78_MONOMER | -
2'-Deoxycytidine diphosphate:oxidized-thioredoxin 2'-oxidoreductase | thioredoxin + CDP <=> thioredoxin disulfide + H2O + dCDP | intracellular | 1.17.4.1 | DaAHT2_0319 | -
ATP:dCMP phosphotransferase | dCDP + ADP <=> dCMP(2-) + ATP | intracellular | 2.7.4.14, 2.7.4.25, 2.7.4.- | DaAHT2_2673 or MetaCyc_GHTX_2725_MONOMER | -
2'-Deoxycytidine 5'-monophosphate phosphohydrolase | H2O + dCMP(2-) <=> 2'-deoxycytidine + phosphate | intracellular | 3.1.3.-, 3.1.3.5 | DaAHT2_2449 | -
dCDP nucleotidohydrolase | H2O + dCDP <=> H(+) + dCMP(2-) + phosphate | intracellular | 3.6.1.12, 3.6.1.15, 3.6.1.19, 3.6.1.6, 3.6.1.9 | DaAHT2_2673 | -
deoxythymidine triphosphate:DNA deoxynucleotidyltransferase (DNA-directed) | diphosphate(3-) + DNA <=> dTTP(3-) + DNA | intracellular | 2.7.7.7 | DaAHT2_0709 or DaAHT2_0955 or DaAHT2_1248 or DaAHT2_1400 or DaAHT2_1885 or DaAHT2_1946 or DaAHT2_2108 or DaAHT2_2500 | -
ATP:dTDP phosphotransferase | H(+) + dTDP + ATP <=> dTTP(3-) + ADP | intracellular | 2.7.4.6 | - | -
Uridine triphosphate pyrophosphohydrolase | H(+) + diphosphate(3-) + UMP(2-) <=> UTP (3-) + H2O | intracellular | 3.1.3.31, 3.1.4.1, 3.6.1.19, 3.6.1.23, 3.6.1.8, 3.6.1.9 | DaAHT2_1146 or DaAHT2_2088 | -
UTP:L-glutamine amido-ligase (ADP-forming) | 2 H(+) + CTP(3-) + ADP + L-glutamate + phosphate <=> UTP (3-) + H2O + ATP + L-glutamine zwitterion | intracellular | 6.3.4.2 | DaAHT2_1327 or MetaCyc_GHTX_1362_MONOMER | -
hydrogen-carbonate:L-glutamine amido-ligase (ADP-forming, carbamate-phosphorylating) | H2O + 2 ATP + L-glutamine zwitterion + bicarbonate <=> 2 H(+) + carbamoyl phosphate(2-) + 2 ADP + L-glutamate + phosphate | intracellular | 6.3.5.5 | DaAHT2_0900 or DaAHT2_0901 or MetaCyc_GHTX_923_MONOMER or MetaCyc_GHTX_924_MONOMER or MetaCyc_GHTX_976_MONOMER | -
carbamoyl-phosphate:L-aspartate carbamoyltransferase | H(+) + N-carbamoyl-L-aspartate(2-) + phosphate <=> carbamoyl phosphate(2-) + L-aspartate(1-) | intracellular | 2.1.3.2 | DaAHT2_2315 or MetaCyc_GHTX_2365_MONOMER | -
ATP:UDP phosphotransferase | H(+) + UDP + ATP <=> UTP (3-) + ADP | intracellular | 2.7.4.6 | - | -
UTP phosphohydrolase | H(+) + H(+) + UDP + phosphate <=> UTP (3-) + H2O | intracellular | 3.1.3.31, 3.1.3.8, 3.6.1.15, 3.6.1.28, 3.6.1.3, 3.6.1.39, 3.6.1.5, 3.6.1.6, 3.6.1.9, 3.6.3.44, 3.6.4.1, 3.6.4.12, 3.6.4.13, 3.6.4.2, 3.6.4.8, 3.6.4.9 | - | -
CTP diphosphohydrolase (diphosphate-forming) | H2O + CTP(3-) <=> H(+) + diphosphate(3-) + CMP | intracellular | 3.6.1.-, 3.6.1.19, 3.6.1.8 | DaAHT2_1146 | -
ATP:dUDP phosphotransferase | H(+) + ATP + dUDP <=> dUTP(3-) + ADP | intracellular | 2.7.4.6 | - | -
Uridine:phosphate alpha-D-ribosyltransferase | uridine + phosphate <=> uracil + alpha-D-ribose 1-phosphate(2-) | intracellular | 2.4.2.2, 2.4.2.3 | - | -
GTP:uridine 5'-phosphotransferase | H(+) + uridine + GTP <=> H(+) + GDP(2-) + UMP(2-) | intracellular | 2.7.1.48 | - | -
GTP:cytidine 5'-phosphotransferase | H(+) + cytidine + GTP <=> H(+) + GDP(2-) + CMP | intracellular | 2.7.1.-, 2.7.1.48 | - | -
UDP-glucose glucophosphohydrolase | H2O + UDP-D-glucose(2-) <=> 2 H(+) + UMP(2-) + alpha-D-glucose 1-phosphate(2-) | intracellular | 3.6.1.45, 3.6.1.8, 3.6.1.9 | DaAHT2_1146 | -
UDP phosphohydrolase | UDP + H2O <=> H(+) + UMP(2-) + phosphate | intracellular | 3.1.3.31, 3.6.1.15, 3.6.1.22, 3.6.1.42, 3.6.1.5, 3.6.1.6, 3.6.1.9, 3.6.4.9 | - | -
(S)-dihydroorotate:fumarate oxidoreductase | orotate + succinate(2-) <=> (S)-dihydroorotate + fumarate(2-) | intracellular | 1.3.98.1 | DaAHT2_2005 or MetaCyc_GHTX_2051_MONOMER | -
(S)-dihydroorotate amidohydrolase | H2O + (S)-dihydroorotate <=> H(+) + N-carbamoyl-L-aspartate(2-) | intracellular | 3.5.2.3 | DaAHT2_2316 or MetaCyc_GHTX_2366_MONOMER | -
(S)-dihydroorotate:quinone oxidoreductase | orotate + a quinol <=> a quinone + (S)-dihydroorotate | intracellular | 1.3.5.2 | DaAHT2_2005 | -
(S)-dihydroorotate:NAD+ oxidoreductase | H(+) + NADH(2-) + orotate <=> (S)-dihydroorotate + NAD(+) | intracellular | 1.3.1.14, 1.3.3.2, 1.3.99.11 | DaAHT2_2005 or MetaCyc_GHTX_2051_MONOMER | -
Cytidine-5'-monophosphate phosphohydrolase | H2O + CMP <=> cytidine + phosphate | intracellular | 3.1.3.1, 3.1.3.2, 3.1.3.5 | DaAHT2_2449 | -
ATP:cytidine 5'-phosphotransferase | H(+) + CMP + ADP <=> ATP + cytidine | intracellular | 2.7.1.-, 2.7.1.48, 2.7.1.76 | - | -
ATP:CMP phosphotransferase | CDP + ADP <=> ATP + CMP | intracellular | 2.7.4.14, 2.7.4.25, 2.7.4.3 | DaAHT2_2673 or MetaCyc_GHTX_2725_MONOMER | -
CTP phosphohydrolase | H2O + CTP(3-) <=> H(+) + CDP + phosphate | intracellular | 3.1.3.2, 3.1.3.8, 3.1.4.16, 3.1.4.37, 3.6.1.15, 3.6.1.28, 3.6.1.3, 3.6.1.5, 3.6.1.6, 3.6.1.9, 3.6.3.44, 3.6.4.1, 3.6.4.12, 3.6.4.13, 3.6.4.2, 3.6.4.8, 3.6.4.9 | - | -
CDP phosphohydrolase | H2O + CDP <=> H(+) + CMP + phosphate | intracellular | 3.1.3.2, 3.1.3.31, 3.1.4.16, 3.1.4.37, 3.6.1.15, 3.6.1.5, 3.6.1.6, 3.6.1.9, 3.6.4.9 | - | -
ATP:CDP phosphotransferase | H(+) + CDP + ATP <=> CTP(3-) + ADP | intracellular | 2.7.4.3, 2.7.4.6 | - | -

Genes: DaAHT2_0319, MetaCyc_GHTX_325_MONOMER, DaAHT2_0969, DaAHT2_2673, MetaCyc_GHTX_2725_MONOMER, MetaCyc_GHTX_995_MONOMER, DaAHT2_0838, MetaCyc_GHTX_855_MONOMER, DaAHT2_0900, DaAHT2_0901, MetaCyc_GHTX_923_MONOMER, MetaCyc_GHTX_924_MONOMER, MetaCyc_GHTX_976_MONOMER, DaAHT2_2315, MetaCyc_GHTX_2365_MONOMER, DaAHT2_2316, MetaCyc_GHTX_2366_MONOMER, DaAHT2_2005, MetaCyc_GHTX_2051_MONOMER, DaAHT2_0512, MetaCyc_GHTX_521_MONOMER, DaAHT2_1875, DaAHT2_1425, DaAHT2_1458, DaAHT2_1459, DaAHT2_1701, DaAHT2_1327, MetaCyc_GHTX_1362_MONOMER, DaAHT2_0502, MetaCyc_GHTX_511_MONOMER, DaAHT2_2449, DaAHT2_0075, DaAHT2_0308, MetaCyc_GHTX_78_MONOMER, DaAHT2_1561, DaAHT2_0709, DaAHT2_0955, DaAHT2_1248, DaAHT2_1400, DaAHT2_1885, DaAHT2_1946, DaAHT2_2108, DaAHT2_2500, DaAHT2_1281, DaAHT2_1164, DaAHT2_0643, MetaCyc_GHTX_1191_MONOMER, DaAHT2_2202, MetaCyc_GHTX_2250_MONOMER, DaAHT2_1146, DaAHT2_2088